Generated by homology with MetaCyc database (JunGeng/Microbiota-D3): L-rhamnose degradation I
Organism: Bacteroides thetaiotaomicron
4 reactions and 5 genes.

1. L-rhamnose mutarotase, EC 5.1.3.32
   alpha-L-rhamnopyranose -> beta-L-rhamnopyranose  (system)
   Genes: NP_813088.1
   Rhea 25584

2. L-rhamnose isomerase, EC 5.3.1.14
   beta-L-rhamnopyranose <-> keto-L-rhamnulose  (system)
   Genes: NP_812675.1
   Rhea 23163; KEGG R02437

3. rhamnulokinase, EC 2.7.1.5
   ATP + CPD-16567 -> ADP + H+ + L-rhamnulose 1-phosphate  (system)
   Genes: NP_810188.1 or NP_812674.1
   Rhea 20118; KEGG R03014

4. rhamnulose-1-phosphate aldolase;L-rhamnulose 1-phosphate aldolase, EC 4.1.2.19
   L-rhamnulose 1-phosphate <-> glycerone phosphate + (S)-lactaldehyde  (system)
   Genes: NP_812677.1
   Rhea 19692; KEGG R02263

Genes: NP_813088.1, NP_812677.1, NP_810188.1, NP_812674.1, NP_812675.1